Pathway: Nucleotide excision repair - Granulibacter bethesdensis CGDNIH1
KEGG pathway gbe03420
Organism: Granulibacter bethesdensis CGDNIH1 (Prokaryotes > Bacteria > Alphaproteobacteria > Granulibacter)
Genes are placed on KEGG's reference pathway by orthology. The organism may not use every step.
Class: Genetic Information Processing > Replication and repair

Genes
- GbCGDNIH1_0836: Transcription-repair coupling factor [K03723; EC 5.6.2.4]
- GbCGDNIH1_1221: Excinuclease ABC subunit A [K03701]
- GbCGDNIH1_2225: Excinuclease ABC subunit B [K03702]
- GbCGDNIH1_2227: Excinuclease ABC subunit C [K03703]
- GbCGDNIH1_0207: DNA helicase II [K03657; EC 5.6.2.4]
- GbCGDNIH1_1179: DNA helicase II [K03657; EC 5.6.2.4]
- GbCGDNIH1_1965: DNA polymerase I [K02335; EC 2.7.7.7]
- GbCGDNIH1_0419: NAD-dependent DNA ligase [K01972; EC 6.5.1.2]
